AGORA2 Aeromonas hydrophila 259: Aminobenzoate degradation
Organism: Aeromonas hydrophila 259
4 reactions and 12 genes.

1. 4 hydroxybenzoate carboxy lyase phenol forming
   4-hydroxybenzoate + H+ <-> CO2 + Phenol  (cytosol)
   Genes: F882_RS0103555 or WP_017784176.1 or WP_017763974.1 or F882_RS0120120

2. Aryl dialkyl phosphate hydrolase
   Aryl dialkyl phosphate + H2O <-> Dialkyl phosphate + H+ + Phenol  (cytosol)
   Genes: WP_017785487.1 or F882_RS0115495

3. 4-Nitrophenyl phosphate phosphohydrolase, EC 3.1.3.1, 3.1.3.2, 3.1.3.41
   4-nitrophenyl phosphate(2-) + H2O -> H+ + phosphate + 4-Hydroxynitrobenzene, p-Nitrophenol  (cytosol)
   Genes: WP_005302717.1 or F882_RS0118075 or F882_RS0118080 or WP_017781723.1 or WP_005302718.1

4. ATP:anthranilate N-adenylyltransferase
   anthranilate + ATP <-> N-Adenylylanthranilate + Diphosphate  (cytosol)
   Genes: F882_RS0102125